Fatty acid biosynthesis (even-chain) in Homo sapiens
Subsystem of blankName (saracardoso/Metabolic_Models), a genome-scale metabolic model of Homo sapiens. It holds 30 reactions and 6 genes.

1. MAR02152, EC 2.3.1.85, 2.3.1.179
   acetyl-[ACP] + H+ + malonyl-[ACP] => [ACP] + acetoacetyl-[ACP] + CO2  (cytosol)
   Genes: OXSM or FASN
   Evidence: PMID 11750882, 4452359, 6137188, 7567999, 7834997, 8962082
   KEGG R04355; MetaNetX MNXR100912 Closed in the default model.

2. MAR02153, EC 2.3.1.85, 2.3.1.86, 1.1.1.100
   acetoacetyl-[ACP] + H+ + NADPH => (R)-3-hydroxybutanoyl-[ACP] + NADP+  (cytosol)
   Genes: FASN
   Evidence: PMID 11750882, 4452359, 6137188, 7567999, 7834997, 8962082
   KEGG R04533; MetaNetX MNXR94951 Closed in the default model.

3. MAR02154, EC 2.3.1.85, 4.2.1.59
   (R)-3-hydroxybutanoyl-[ACP] => but-2-enoyl-[ACP] + H2O  (cytosol)
   Genes: FASN
   Evidence: PMID 6137188, 8962082
   KEGG R04428; MetaNetX MNXR94886 Closed in the default model.

4. MAR02155, EC 2.1.3.85, 1.3.1.39
   but-2-enoyl-[ACP] + H+ + NADPH => butyryl-[ACP] + NADP+  (cytosol)
   Genes: PECR or MECR or FASN
   KEGG R04430; MetaNetX MNXR108884 Closed in the default model.

5. MAR02156, EC 2.3.1.85, 2.3.1.41, 2.3.1.179
   butyryl-[ACP] + H+ + malonyl-[ACP] => [ACP] + 3-oxohexanoyl-[ACP] + CO2  (cytosol)
   Genes: OXSM or FASN
   Evidence: PMID 11750882, 4452359, 6137188, 7567999, 7834997, 8962082
   KEGG R04952; MetaNetX MNXR109245 Closed in the default model.

6. MAR02157, EC 2.3.1.85, 2.3.1.86, 1.1.1.100
   3-oxohexanoyl-[ACP] + H+ + NADPH => D-3-hydroxyhexanoyl-[ACP] + NADP+  (cytosol)
   Genes: FASN
   Evidence: PMID 11750882, 4452359, 6137188, 7567999, 7834997, 8962082
   KEGG R04953; MetaNetX MNXR94952 Closed in the default model.

7. MAR02158, EC 2.3.1.85, 4.2.1.59
   D-3-hydroxyhexanoyl-[ACP] => (2E)-hexenoyl-[ACP] + H2O  (cytosol)
   Genes: FASN
   Evidence: PMID 7567999
   KEGG R04954; MetaNetX MNXR94887 Closed in the default model.

8. MAR02159, EC 2.3.1.85, 1.3.1.39
   (2E)-hexenoyl-[ACP] + H+ + NADPH => hexanoyl-[ACP] + NADP+  (cytosol)
   Genes: FASN
   Evidence: PMID 7567999
   Rhea 41833, 41832; KEGG R04956; MetaNetX MNXR109247 Closed in the default model.

9. MAR02160, EC 2.3.1.85, 2.3.1.41, 2.3.1.179
   H+ + hexanoyl-[ACP] + malonyl-[ACP] => [ACP] + 3-oxooctanoyl-[ACP] + CO2  (cytosol)
   Genes: OXSM or FASN
   Evidence: PMID 11750882, 4452359, 6137188, 7567999, 7834997, 8962082
   KEGG R04957; MetaNetX MNXR109248 Closed in the default model.

10. MAR02161, EC 2.3.1.85, 2.3.1.86, 1.1.1.100
   3-oxooctanoyl-[ACP] + H+ + NADPH => (R)-3-hydroxyoctanoyl-[ACP] + NADP+  (cytosol)
   Genes: FASN
   Evidence: PMID 11750882, 4452359, 6137188, 7567999, 7834997, 8962082
   KEGG R04536; MetaNetX MNXR94953 Closed in the default model.

11. MAR02162, EC 2.3.1.85, 4.2.1.59
   (R)-3-hydroxyoctanoyl-[ACP] => (2E)-octenoyl-[ACP] + H2O  (cytosol)
   Genes: FASN
   Evidence: PMID 7567999
   KEGG R04537; MetaNetX MNXR94888 Closed in the default model.

12. MAR02163, EC 2.3.1.85, 1.3.1.39
   (2E)-octenoyl-[ACP] + H+ + NADPH => NADP+ + octanoyl-[ACP]  (cytosol)
   Genes: FASN
   Evidence: PMID 7567999
   Rhea 41849, 41848; KEGG R04959; MetaNetX MNXR109250 Closed in the default model.

13. MAR02164, EC 2.3.1.85, 2.3.1.41, 2.3.1.179
   H+ + malonyl-[ACP] + octanoyl-[ACP] => [ACP] + 3-oxodecanoyl-[ACP] + CO2  (cytosol)
   Genes: OXSM or FASN
   Evidence: PMID 11750882, 4452359, 6137188, 7567999, 7834997, 8962082
   KEGG R04960; MetaNetX MNXR109251 Closed in the default model.

14. MAR02165, EC 2.3.1.85, 2.3.1.86, 1.1.1.100
   3-oxodecanoyl-[ACP] + H+ + NADPH => (R)-3-hydroxydecanoyl-[ACP] + NADP+  (cytosol)
   Genes: FASN
   Evidence: PMID 11750882, 4452359, 6137188, 7567999, 7834997, 8962082
   KEGG R04534; MetaNetX MNXR94941 Closed in the default model.

15. MAR02166, EC 2.3.1.85, 4.2.1.59
   (R)-3-hydroxydecanoyl-[ACP] => (2E)-decenoyl-[ACP] + H2O  (cytosol)
   Genes: FASN
   Evidence: PMID 7567999
   KEGG R04535; MetaNetX MNXR94876 Closed in the default model.

16. MAR02167, EC 2.3.1.85, 1.3.1.39
   (2E)-decenoyl-[ACP] + H+ + NADPH => decanoyl-[ACP] + NADP+  (cytosol)
   Genes: FASN
   Evidence: PMID 7567999
   Rhea 41865, 41864; KEGG R04962; MetaNetX MNXR109253 Closed in the default model.

17. MAR02168, EC 2.3.1.85, 2.3.1.41, 2.3.1.179
   decanoyl-[ACP] + H+ + malonyl-[ACP] => [ACP] + 3-oxododecanoyl-[ACP] + CO2  (cytosol)
   Genes: OXSM or FASN
   Evidence: PMID 11750882, 4452359, 6137188, 7567999, 7834997, 8962082
   KEGG R04963; MetaNetX MNXR109254 Closed in the default model.

18. MAR02169, EC 2.3.1.85, 2.3.1.86, 1.1.1.100
   3-oxododecanoyl-[ACP] + H+ + NADPH => D-3-hydroxydodecanoyl-[ACP] + NADP+  (cytosol)
   Genes: FASN
   Evidence: PMID 11750882, 4452359, 6137188, 7567999, 7834997, 8962082
   KEGG R04964; MetaNetX MNXR94942 Closed in the default model.

19. MAR02170, EC 2.3.1.85, 4.2.1.59
   D-3-hydroxydodecanoyl-[ACP] => (2E)-dodecenoyl-[ACP] + H2O  (cytosol)
   Genes: FASN
   Evidence: PMID 7567999
   KEGG R04965; MetaNetX MNXR94877 Closed in the default model.

20. MAR02171, EC 2.3.1.85, 1.3.1.39
   (2E)-dodecenoyl-[ACP] + H+ + NADPH => dodecanoyl-[ACP] + NADP+  (cytosol)
   Genes: FASN
   Evidence: PMID 7567999
   Rhea 41881, 41880; KEGG R04725; MetaNetX MNXR109081 Closed in the default model.

21. MAR02173, EC 2.3.1.85, 2.3.1.41, 2.3.1.179
   dodecanoyl-[ACP] + H+ + malonyl-[ACP] => [ACP] + 3-oxotetradecanoyl-[ACP] + CO2  (cytosol)
   Genes: OXSM or FASN
   Evidence: PMID 11750882, 4452359, 6137188, 7567999, 7834997, 8962082
   KEGG R04726; MetaNetX MNXR109082 Closed in the default model.

22. MAR02174, EC 2.3.1.85, 2.3.1.86, 1.1.1.100
   3-oxotetradecanoyl-[ACP] + H+ + NADPH => HMA + NADP+  (cytosol)
   Genes: FASN
   Evidence: PMID 11750882, 4452359, 6137188, 7567999, 7834997, 8962082
   KEGG R04566; MetaNetX MNXR94944 Closed in the default model.

23. MAR02175, EC 2.3.1.85, 4.2.1.59
   HMA => (2E)-tetradecenoyl-[ACP] + H2O  (cytosol)
   Genes: FASN
   Evidence: PMID 7567999
   KEGG R04568; MetaNetX MNXR94879 Closed in the default model.

24. MAR02176, EC 2.3.1.85, 1.3.1.39
   (2E)-tetradecenoyl-[ACP] + H+ + NADPH => NADP+ + tetradecanoyl-[ACP]  (cytosol)
   Genes: FASN
   Evidence: PMID 7567999
   Rhea 41897, 41896; KEGG R04967; MetaNetX MNXR109256 Closed in the default model.

25. MAR02178, EC 2.3.1.85, 2.3.1.41, 2.3.1.179
   H+ + malonyl-[ACP] + tetradecanoyl-[ACP] => [ACP] + 3-oxohexadecanoyl-[ACP] + CO2  (cytosol)
   Genes: OXSM or FASN
   Evidence: PMID 11750882, 4452359, 6137188, 7567999, 7834997, 8962082
   KEGG R04968; MetaNetX MNXR109257 Closed in the default model.

26. MAR02179, EC 2.3.1.85, 2.3.1.86, 1.1.1.100
   3-oxohexadecanoyl-[ACP] + H+ + NADPH => (R)-3-hydroxypalmitoyl-[ACP] + NADP+  (cytosol)
   Genes: FASN
   Evidence: PMID 11750882, 4452359, 6137188, 7567999, 7834997, 8962082
   KEGG R04543; MetaNetX MNXR94946 Closed in the default model.

27. MAR02180, EC 2.3.1.85, 4.2.1.59
   (R)-3-hydroxypalmitoyl-[ACP] => (2E)-hexadecenoyl-[ACP] + H2O  (cytosol)
   Genes: FASN
   Evidence: PMID 7567999
   KEGG R04544; MetaNetX MNXR94881 Closed in the default model.

28. MAR02181, EC 2.3.1.85, 1.3.1.39
   (2E)-hexadecenoyl-[ACP] + H+ + NADPH => hexadecanoyl-[ACP] + NADP+  (cytosol)
   Genes: FASN
   Evidence: PMID 7567999
   Rhea 41913, 41912; KEGG R04970; MetaNetX MNXR109259 Closed in the default model.

29. MAR04156, EC 6.4.1.2
   acetyl-CoA + ATP + HCO3- => ADP + H+ + malonyl-CoA + Pi  (cytosol)
   Genes: ACACB or ACACA
   Evidence: PMID 7732023, 16854592, 18455495, 10677481, 16721829, 17126822, 235695, 24055, 6116153, 6116159, 6116163, 6138355, 7732023, 9099716
   Rhea 11309, 11308; KEGG R00742; MetaNetX MNXR95219

30. MAR04295, EC 6.4.1.2
   acetyl-CoA + ATP + HCO3- => ADP + H+ + malonyl-CoA + Pi  (mitochondria)
   Genes: ACACB
   Evidence: PMID 10677481, 16721829, 17126822, 235695, 24055, 6116153, 6116159, 6116163, 6138355, 7732023, 9099716
   Rhea 11309, 11308; KEGG R00742; MetaNetX MNXR95219 Closed in the default model.

Genes: OXSM, FASN, PECR, MECR, ACACB, ACACA